bin_084 (David-Lee86/min-com-choc): ubiquinol-8 biosynthesis (eukaryotic)
Organism: an organism or community that the file does not name
9 reactions and 4 genes.

reaction | equation | compartment | EC | gene rule | PMID
chorismate pyruvate-lyase (4-hydroxybenzoate-forming) | chorismate => 4-Hydroxybenzoate + pyruvate | cytosol | - | bin_084_contig2_3533_4042_+ | -
Hydroxybenzoate octaprenyltransferase | all-trans-octaprenyl diphosphate + 4-Hydroxybenzoate => 4-hydroxy-3-octaprenylbenzoate + diphosphate | cytosol | - | bin_084_contig2_4027_4911_+ | -
RXN-9277 | 4-hydroxy-3-octaprenylbenzoate + dioxygen + NADPH + H+ => 3,4-dihydroxy-5-all-trans-octaprenylbenzoate + H2O + NADP+ | cytosol | - | - | -
octaprenyldihydroxybenzoate methyltransferase | S-adenosyl-L-methionine + 3,4-dihydroxy-5-all-trans-octaprenylbenzoate => H+ + 3-methoxy-4-hydroxy-5-all-trans-octaprenylbenzoate + S-adenosyl-L-homocysteine | cytosol | - | - | -
RXN-9283 | H+ + 3-methoxy-4-hydroxy-5-all-trans-octaprenylbenzoate => 2-methoxy-6-(all-trans-octaprenyl)phenol + CO2 | cytosol | - | - | -
2-octaprenyl-6-methoxyphenol hydroxylase | 2-methoxy-6-(all-trans-octaprenyl)phenol + dioxygen + NADPH + H+ => 2-methoxy-6-all trans-octaprenyl-1,4-benzoquinol + H2O + NADP+ | cytosol | - | bin_084_contig1_999462_1000517_- | -
2-Octaprenyl-6-methoxy-benzoquinol methylase | S-adenosyl-L-methionine + 2-methoxy-6-all trans-octaprenyl-1,4-benzoquinol => H+ + S-adenosyl-L-homocysteine + 6-methoxy-3-methyl-2-all-trans-octaprenyl-1,4-benzoquinol | cytosol | - | - | -
3-demethoxyubiquinol 3-hydroxylase | 6-methoxy-3-methyl-2-all-trans-octaprenyl-1,4-benzoquinol + dioxygen + a reduced two electron carrier => 3-demethylubiquinol-8 + H2O + an oxidized electron carrier | cytosol | - | bin_084_contig1_611320_612603_- | -
3-Dimethylubiquinonol 3-methyltransferase | S-adenosyl-L-methionine + 3-demethylubiquinol-8 => H+ + ubiquinol-8 + S-adenosyl-L-homocysteine | cytosol | - | - | -